A KEGG organism pathway
Organism: Azospirillum sp. TSH100 (Prokaryotes > Bacteria > Alphaproteobacteria > Azospirillum) (part 9 of 10)
Derived from the reference map by orthology, which does not show that the pathway is active here.

[Further reactions]
* 4-Amino-5-aminomethyl-2-methylpyrimidine <=> 4-Amino-5-hydroxymethyl-2-methylpyrimidine. 4-Amino-5-aminomethyl-2-methylpyrimidine + H2O <=> 4-Amino-5-hydroxymethyl-2-methylpyrimidine + Ammonia (R09993, EC 3.5.99.2). Catalysed by thiaminase (transcriptional activator TenA): tenA.
* Tryptamine <=> Indole-3-acetaldehyde. Tryptamine + H2O + Oxygen <=> Indole-3-acetaldehyde + Ammonia + Hydrogen peroxide (R02173, EC 1.4.3.4). Catalysed by monoamine oxidase: E6C72_24010.
* Thymine <=> Thymidine. Thymidine + Orthophosphate <=> Thymine + 2-Deoxy-D-ribose 1-phosphate (R01570, EC 2.4.2.4). Catalysed by thymidine phosphorylase: deoA (E6C72_17000), E6C72_25995.
* dTTP <=> dTMP. dTTP + H2O <=> dTMP + Diphosphate (R11323, EC 3.6.1.9, 3.6.1.-). Catalysed by nucleoside triphosphate diphosphatase: mazG; nucleoside triphosphate pyrophosphatase: E6C72_04435, maf.
* Thymidine <=> dTMP. dTMP + H2O <=> Thymidine + Orthophosphate (R01569, EC 3.1.3.5, 3.1.3.89). Catalysed by 5'/3'-nucleotidase: surE; 5'-nucleotidase: E6C72_13430; 5'-nucleotidase / UDP-sugar diphosphatase: E6C72_20760.
* 3-Hydroxypimeloyl-CoA <=> 3-Oxopimeloyl-CoA. 3-Hydroxypimeloyl-CoA + NAD+ <=> 3-Oxopimeloyl-CoA + NADH + H+ (R05305, EC 1.1.1.35). Catalysed by 3-hydroxyacyl-CoA dehydrogenase: E6C72_19580, E6C72_20665.
* 3-Oxopimeloyl-CoA <=> Glutaryl-CoA. 3-Oxopimeloyl-CoA + CoA <=> Glutaryl-CoA + Acetyl-CoA (R05586, EC 2.3.1.16). Catalysed by acetyl-CoA acyltransferase: E6C72_19575.
* Biotin <=> Biotinyl-5'-AMP. ATP + Biotin <=> Diphosphate + Biotinyl-5'-AMP (R01074, EC 6.3.4.15). Catalysed by BirA family transcriptional regulator, biotin operon repressor / biotin---[acetyl-CoA-carboxylase] ligase: E6C72_00620.
* Biotinyl-5'-AMP <=> Holo-[carboxylase]. Biotinyl-5'-AMP + Apo-[carboxylase] <=> AMP + Holo-[carboxylase] (R05145, EC 6.3.4.15). Catalysed by BirA family transcriptional regulator, biotin operon repressor / biotin---[acetyl-CoA-carboxylase] ligase: E6C72_00620.
* (S)-Allantoin <=> (R)(-)-Allantoin (R03925, EC 5.1.99.3). Catalysed by allantoin racemase: E6C72_23830.
* Allantoate <=> (S)-Ureidoglycine. Allantoate + H2O <=> (S)-Ureidoglycine + Ammonia + CO2 (R02423, EC 3.5.3.9). Catalysed by allantoate deiminase: E6C72_30150.
* (S)-Ureidoglycolate <=> Urea. (S)-Ureidoglycolate <=> Glyoxylate + Urea (R00776, EC 4.3.2.3). Catalysed by ureidoglycolate lyase: E6C72_24215.
* Urea-1-carboxylate <=> CO2. Urea-1-carboxylate + H2O <=> 2 CO2 + 2 Ammonia (R00005, EC 3.5.1.54). Catalysed by allophanate hydrolase: atzF (E6C72_15840), atzF (E6C72_24400).
* Urea <=> HCO3-. Urea + 2 H2O <=> HCO3- + 2 Ammonia (R13420, EC 3.5.1.5). Catalysed by urease subunit alpha: ureC (E6C72_00890); urease subunit beta: E6C72_00895; urease subunit gamma: E6C72_00900.
* HCO3- <=> CO2. HCO3- + H+ <=> CO2 + H2O (R10092, EC 4.2.1.1). Catalysed by carbonic anhydrase: E6C72_11860, E6C72_19115.
* alpha-Maltose 1-phosphate <=> Amylose. alpha-Maltose 1-phosphate + Amylose(n) <=> Orthophosphate + Amylose(n+2) (R09994, EC 2.4.99.16). Catalysed by starch synthase (maltosyl-transferring): E6C72_21305.
* Starch <=> Dextrin. Starch <=> Dextrin + Maltose (R02112, EC 3.2.1.1). Catalysed by maltose alpha-D-glucosyltransferase / alpha-amylase: E6C72_00070, treS (E6C72_15210).
* Maltodextrin <=> Maltose. Maltodextrin + H2O <=> Maltose (R11262, EC 3.2.1.1). Catalysed by maltose alpha-D-glucosyltransferase / alpha-amylase: E6C72_00070, treS.
* Maltose <=> D-Glucose. Maltose + H2O <=> 2 D-Glucose (R00028, EC 3.2.1.20). Catalysed by alpha-glucosidase: E6C72_12865, E6C72_24960.
* Maltose <=> alpha,alpha-Trehalose (R01557, EC 5.4.99.16). Catalysed by maltose alpha-D-glucosyltransferase / alpha-amylase: E6C72_00070, treS.
* Maltose <=> D-Glucose. Amylose + n D-Glucose <=> n Maltose (R05196, EC 2.4.1.25). Catalysed by 4-alpha-glucanotransferase: malQ.
* S-Adenosyl-L-homocysteine <=> S-Inosyl-L-homocysteine. S-Adenosyl-L-homocysteine + H2O <=> S-Inosyl-L-homocysteine + Ammonia (R00193, EC 3.5.4.28). Catalysed by 5-methylthioadenosine/S-adenosylhomocysteine deaminase: E6C72_21835.
* 4a-Hydroxytetrahydrobiopterin <=> Dihydrobiopterin. 4a-Hydroxytetrahydrobiopterin <=> Dihydrobiopterin + H2O (R04734, EC 4.2.1.96). Catalysed by 4a-hydroxytetrahydrobiopterin dehydratase: E6C72_04865, E6C72_07765.
* Tetrahydrobiopterin <=> 7,8-Dihydrobiopterin. Tetrahydrobiopterin + NADP+ <=> 7,8-Dihydrobiopterin + NADPH + H+ (R11765, EC 1.5.1.3). Catalysed by dihydrofolate reductase: E6C72_04505.
* L-Ornithine <=> L-Proline. L-Ornithine <=> L-Proline + Ammonia (R00671, EC 4.3.1.12). Catalysed by ornithine cyclodeaminase: E6C72_23670.
* Naringenin <=> Naringenin 7-O-beta-D-glucoside. Naringenin 7-O-beta-D-glucoside + H2O <=> Naringenin + beta-D-Glucose (R13081, EC 3.2.1.21). Catalysed by beta-glucosidase: E6C72_19400, E6C72_27505, E6C72_28090, E6C72_30095.
* Tyramine <=> 4-Hydroxyphenylacetaldehyde. Tyramine + H2O + Oxygen <=> 4-Hydroxyphenylacetaldehyde + Ammonia + Hydrogen peroxide (R02382, EC 1.4.3.4). Catalysed by monoamine oxidase: E6C72_24010.
* (S)-3-Sulfolactate <=> 3-Sulfopyruvate. (S)-3-Sulfolactate + NAD+ <=> 3-Sulfopyruvate + NADH + H+ (R05693, EC 1.1.1.310). Catalysed by (S)-sulfolactate dehydrogenase: E6C72_06400.
* (S)-4-Hydroxymandelonitrile <=> Dhurrin. Dhurrin + H2O <=> (S)-4-Hydroxymandelonitrile + beta-D-Glucose (R10035, EC 3.2.1.21). Catalysed by beta-glucosidase: E6C72_19400, E6C72_27505, E6C72_28090, E6C72_30095.
* Reduced FMN <=> FMN. Reduced FMN + NADP+ <=> FMN + NADPH + H+ (R05706, EC 1.5.1.38). Catalysed by FMN reductase: msuE.
* Reduced FMN <=> Dimethylbenzimidazole. Reduced FMN + Oxygen <=> Dimethylbenzimidazole + D-Erythrose 4-phosphate + H2O (R09083, EC 1.13.11.79). Catalysed by 5,6-dimethylbenzimidazole synthase: bluB (E6C72_27085).
* Reduced FMN <=> Prenylated FMNH2. Dimethylallyl phosphate + Reduced FMN <=> Prenylated FMNH2 + Orthophosphate (R11225, EC 2.5.1.129). Catalysed by flavin prenyltransferase: E6C72_11855.
* 2-Hydroxyhepta-2,4-dienedioate <=> 2,4-Dihydroxyhept-2-enedioate. 2-Hydroxyhepta-2,4-dienedioate + H2O <=> 2,4-Dihydroxyhept-2-enedioate (R06897, EC 4.2.1.-). Catalysed by 2-oxo-hept-3-ene-1,7-dioate hydratase: hpaH (E6C72_14820).
* 2-Oxohept-3-enedioate <=> 2,4-Dihydroxyhept-2-enedioate. 2-Oxohept-3-enedioate + H2O <=> 2,4-Dihydroxyhept-2-enedioate (R04132, EC 4.2.1.-). Catalysed by 2-oxo-hept-3-ene-1,7-dioate hydratase: hpaH.
* Methylamine <=> Formaldehyde. Methylamine + H2O + 2 Amicyanin <=> Formaldehyde + Ammonia + 2 Reduced amicyanin + 2 H+ (R00606, EC 1.4.9.1). Catalysed by quinohemoprotein amine dehydrogenase: peaA (E6C72_23175).
* S-(Hydroxymethyl)glutathione <=> S-Formylglutathione. S-(Hydroxymethyl)glutathione + NAD+ <=> S-Formylglutathione + NADH + H+ (R06983, EC 1.1.1.284). Catalysed by S-(hydroxymethyl)glutathione dehydrogenase / alcohol dehydrogenase: E6C72_21155.
* S-Formylglutathione <=> Formate. S-Formylglutathione + H2O <=> Formate + Glutathione (R00527, EC 3.1.2.12). Catalysed by S-formylglutathione hydrolase: fghA (E6C72_21150).
* 5,6,7,8-Tetrahydromethanopterin + Formaldehyde <=> 5,10-Methylenetetrahydromethanopterin. 5,6,7,8-Tetrahydromethanopterin + Formaldehyde <=> 5,10-Methylenetetrahydromethanopterin + H2O (R08058, EC 4.2.1.147). Catalysed by 5,6,7,8-tetrahydromethanopterin hydro-lyase: fae (E6C72_18135), fae (E6C72_18230), fae (E6C72_22405).
* Molybdoenzyme molybdenum cofactor <=> Guanylyl molybdenum cofactor. Molybdoenzyme molybdenum cofactor + GTP <=> Guanylyl molybdenum cofactor + Diphosphate (R11581, EC 2.7.7.77). Catalysed by molybdenum cofactor guanylyltransferase: mobA (E6C72_07625).
* Molybdoenzyme molybdenum cofactor <=> Cytidylyl molybdenum cofactor. Molybdoenzyme molybdenum cofactor + CTP <=> Cytidylyl molybdenum cofactor + Diphosphate (R11582, EC 2.7.7.76). Catalysed by molybdenum cofactor cytidylyltransferase: E6C72_20770.
* Dopamine <=> 3,4-Dihydroxyphenylacetaldehyde. Dopamine + H2O + Oxygen <=> 3,4-Dihydroxyphenylacetaldehyde + Ammonia + Hydrogen peroxide (R04300, EC 1.4.3.4). Catalysed by monoamine oxidase: E6C72_24010.
* 3-Methoxytyramine <=> 3-Methoxy-4-hydroxyphenylacetaldehyde. 3-Methoxytyramine + H2O + Oxygen <=> 3-Methoxy-4-hydroxyphenylacetaldehyde + Hydrogen peroxide + Ammonia (R04890, EC 1.4.3.4). Catalysed by monoamine oxidase: E6C72_24010.
* 5-Oxoproline <=> L-Glutamate. ATP + 5-Oxoproline + 2 H2O <=> ADP + Orthophosphate + L-Glutamate (R00251, EC 3.5.2.9). Catalysed by 5-oxoprolinase (ATP-hydrolysing): E6C72_00275; 5-oxoprolinase (ATP-hydrolysing) subunit A: pxpA (E6C72_19280), pxpA (E6C72_27125).
* Propanoate <=> Propanoyl-CoA. ATP + Propanoate + CoA <=> AMP + Diphosphate + Propanoyl-CoA (R00925, EC 6.2.1.1, 6.2.1.17). Catalysed by acetyl-CoA synthetase: acs, E6C72_14240, E6C72_17735; propionyl-CoA synthetase: E6C72_00725.
* Propanoate <=> Propanoyl phosphate. ATP + Propanoate <=> ADP + Propanoyl phosphate (R01353, EC 2.7.2.1). Catalysed by acetate kinase: E6C72_07485, E6C72_24865.
* D-Tagatose 6-phosphate <=> D-Tagatose 1,6-bisphosphate. D-Tagatose 6-phosphate + ATP <=> D-Tagatose 1,6-bisphosphate + ADP (R03236, EC 2.7.1.11). Catalysed by ATP-dependent phosphofructokinase / diphosphate-dependent phosphofructokinase: E6C72_11885.
* myo-Inositol 4-phosphate <=> myo-Inositol. myo-Inositol 4-phosphate + H2O <=> myo-Inositol + Orthophosphate (R01186, EC 3.1.3.25). Catalysed by myo-inositol-1(or 4)-monophosphatase: E6C72_08290.
* Agmatine <=> N-Carbamoylputrescine. Agmatine + H2O <=> N-Carbamoylputrescine + Ammonia (R01416, EC 3.5.3.12). Catalysed by agmatine deiminase: E6C72_19710.
* N-Carbamoylputrescine <=> Putrescine. N-Carbamoylputrescine + H2O <=> Putrescine + CO2 + Ammonia (R01152, EC 3.5.1.53). Catalysed by N-carbamoylputrescine amidase: aguB (E6C72_09855).
* 4-Aminobutyraldehyde <=> 4-Aminobutanoate. 4-Aminobutyraldehyde + NADP+ + H2O <=> 4-Aminobutanoate + NADPH + H+ (R01986, EC 1.2.1.3). Catalysed by aldehyde dehydrogenase (NAD+): E6C72_17880, E6C72_22830, E6C72_24030, E6C72_28585.
* 4-Aminobutyraldehyde <=> 4-Aminobutanoate. 4-Aminobutyraldehyde + NAD+ + H2O <=> 4-Aminobutanoate + NADH + H+ (R02549, EC 1.2.1.3). Catalysed by aldehyde dehydrogenase (NAD+): E6C72_17880, E6C72_22830, E6C72_24030, E6C72_28585.
* L-Noradrenaline <=> 3,4-Dihydroxymandelaldehyde. L-Noradrenaline + H2O + Oxygen <=> 3,4-Dihydroxymandelaldehyde + Ammonia + Hydrogen peroxide (R02532, EC 1.4.3.4). Catalysed by monoamine oxidase: E6C72_24010.
* 3,4-Dihydroxymandelaldehyde <=> L-Adrenaline. L-Adrenaline + H2O + Oxygen <=> 3,4-Dihydroxymandelaldehyde + Methylamine + Hydrogen peroxide (R02919, EC 1.4.3.4). Catalysed by monoamine oxidase: E6C72_24010.
* L-Metanephrine <=> 3-Methoxy-4-hydroxyphenylglycolaldehyde. L-Metanephrine + H2O + Oxygen <=> 3-Methoxy-4-hydroxyphenylglycolaldehyde + Hydrogen peroxide + Methylamine (R04894, EC 1.4.3.4). Catalysed by monoamine oxidase: E6C72_24010.
* 3,4-Dihydroxymandelaldehyde <=> 3,4-Dihydroxyphenylethyleneglycol. 3,4-Dihydroxyphenylethyleneglycol + NAD+ <=> 3,4-Dihydroxymandelaldehyde + NADH + H+ (R04880, EC 1.1.1.1). Catalysed by alcohol dehydrogenase: E6C72_19490; S-(hydroxymethyl)glutathione dehydrogenase / alcohol dehydrogenase: E6C72_21155; acetaldehyde dehydrogenase / alcohol dehydrogenase: adhE; alcohol dehydrogenase: yiaY (E6C72_00190).
* L-Normetanephrine <=> 3-Methoxy-4-hydroxyphenylglycolaldehyde. L-Normetanephrine + H2O + Oxygen <=> 3-Methoxy-4-hydroxyphenylglycolaldehyde + Ammonia + Hydrogen peroxide (R04893, EC 1.4.3.4). Catalysed by monoamine oxidase: E6C72_24010.
* Creatinine <=> Creatine. Creatinine + H2O <=> Creatine (R01884, EC 3.5.2.10). Catalysed by creatinine amidohydrolase: E6C72_04060.
* Creatinine <=> N-Methylhydantoin. Creatinine + H2O <=> N-Methylhydantoin + Ammonia (R02922, EC 3.5.4.21). Catalysed by cytosine/creatinine deaminase: E6C72_14885, E6C72_16895.
* N-Methylhydantoin <=> N-Carbamoylsarcosine. ATP + N-Methylhydantoin + 2 H2O <=> ADP + Orthophosphate + N-Carbamoylsarcosine (R03187, EC 3.5.2.14). Catalysed by N-methylhydantoinase A: E6C72_21335, E6C72_22865; N-methylhydantoinase B: E6C72_21340, E6C72_22870.
* L-Glutamate 5-semialdehyde <=> L-Glutamate. L-Glutamate 5-semialdehyde + NAD+ + H2O <=> L-Glutamate + NADH + H+ (R00245, EC 1.2.1.88). Catalysed by RHH-type transcriptional regulator, proline utilization regulon repressor / proline dehydrogenase / delta 1-pyrroline-5-carboxylate dehydrogenase: putA.
* 3'-Phosphoadenylyl sulfate <=> Adenylyl sulfate. 3'-Phosphoadenylyl sulfate + H2O <=> Adenylyl sulfate + Orthophosphate (R00508, EC 3.1.3.7). Catalysed by 3'(2'), 5'-bisphosphate nucleotidase: cysQ (E6C72_10850).
* Parapyruvate <=> Pyruvate. Parapyruvate <=> 2 Pyruvate (R00008, EC 4.1.3.17). Catalysed by 4-hydroxy-4-methyl-2-oxoglutarate aldolase: E6C72_01465, E6C72_06405, ligK (E6C72_16035).
* D-Galactose <=> D-Galactono-1,4-lactone. D-Galactose + NAD+ <=> D-Galactono-1,4-lactone + NADH + H+ (R01094, EC 1.1.1.48). Catalysed by D-galactose 1-dehydrogenase: E6C72_28420.
* D-Galactose <=> D-Galactono-1,4-lactone. D-Galactose + NADP+ <=> D-Galactono-1,4-lactone + NADPH + H+ (R01097, EC 1.1.1.48). Catalysed by D-galactose 1-dehydrogenase: E6C72_28420.
* sn-Glycerol 3-phosphate <=> Glycerone phosphate. sn-Glycerol 3-phosphate + NAD+ <=> Glycerone phosphate + NADH + H+ (R00842, EC 1.1.1.94). Catalysed by glycerol-3-phosphate dehydrogenase (NAD(P)+): E6C72_02595.
* sn-Glycerol 3-phosphate <=> Glycerone phosphate. sn-Glycerol 3-phosphate + NADP+ <=> Glycerone phosphate + NADPH + H+ (R00844, EC 1.1.1.94). Catalysed by glycerol-3-phosphate dehydrogenase (NAD(P)+): E6C72_02595.
* sn-Glycerol 3-phosphate <=> Glycerol. ATP + Glycerol <=> ADP + sn-Glycerol 3-phosphate (R00847, EC 2.7.1.30). Catalysed by glycerol kinase: glpK (E6C72_29205).
* sn-Glycerol 3-phosphate <=> Glycerone phosphate. sn-Glycerol 3-phosphate + FAD <=> Glycerone phosphate + FADH2 (R00848, EC 1.1.5.3). Catalysed by glycerol-3-phosphate dehydrogenase: E6C72_29170.
* sn-Glycerol 3-phosphate <=> 1-Acyl-sn-glycerol 3-phosphate. Acyl phosphate + sn-Glycerol 3-phosphate <=> 1-Acyl-sn-glycerol 3-phosphate + Orthophosphate (R12241, EC 2.3.1.275). Catalysed by acyl phosphate:glycerol-3-phosphate acyltransferase: plsY (E6C72_11005).
* N-Acetyl-D-glucosamine 6-phosphate <=> D-Glucosamine 6-phosphate. N-Acetyl-D-glucosamine 6-phosphate + H2O <=> D-Glucosamine 6-phosphate + Acetate (R02059, EC 3.5.1.25). Catalysed by N-acetylglucosamine-6-phosphate deacetylase: nagA (E6C72_23775).
* N-Acetyl-D-glucosamine 6-phosphate <=> N-Acetylmuramic acid 6-phosphate. (R)-Lactate + N-Acetyl-D-glucosamine 6-phosphate <=> N-Acetylmuramic acid 6-phosphate + H2O (R08555, EC 4.2.1.126). Catalysed by N-acetylmuramic acid 6-phosphate etherase: E6C72_23790.
* 3-(Methylthio)propanoate <=> 1,2-Dihydroxy-5-(methylthio)pent-1-en-3-one. 1,2-Dihydroxy-5-(methylthio)pent-1-en-3-one + Oxygen <=> 3-(Methylthio)propanoate + Formate + CO (R07363, EC 1.13.11.53). Catalysed by 1,2-dihydroxy-3-keto-5-methylthiopentene dioxygenase: E6C72_10410.
* 5-Dehydro-4-deoxy-D-glucuronate <=> (4S)-4,6-Dihydroxy-2,5-dioxohexanoate (R04383, EC 5.3.1.17). Catalysed by 4-deoxy-L-threo-5-hexosulose-uronate ketol-isomerase: kduI (E6C72_27885).
* 4-Deoxy-L-threo-hex-4-enopyranuronate <=> 5-Dehydro-4-deoxy-D-glucuronate (R13196, EC 4.2.99.25). Catalysed by unsaturated pyranuronate lyase: E6C72_27895.
* Phosphatidylethanolamine <=> Phosphatidate. Phosphatidylethanolamine + H2O <=> Ethanolamine + Phosphatidate (R02051, EC 3.1.4.4). Catalysed by phospholipase D1/2: E6C72_27435.
* Ethanolamine <=> Acetaldehyde. Ethanolamine <=> Acetaldehyde + Ammonia (R00749, EC 4.3.1.7). Catalysed by ethanolamine ammonia-lyase large subunit: E6C72_27460; ethanolamine ammonia-lyase small subunit: E6C72_27455.
* CDP-diacylglycerol <=> Phosphatidylglycerophosphate. CDP-diacylglycerol + sn-Glycerol 3-phosphate <=> CMP + Phosphatidylglycerophosphate (R01801, EC 2.7.8.5). Catalysed by CDP-diacylglycerol---glycerol-3-phosphate 3-phosphatidyltransferase: pgsA (E6C72_10915).
* CDP-diacylglycerol + Phosphatidylglycerol <=> Cardiolipin. Phosphatidylglycerol + CDP-diacylglycerol <=> Cardiolipin + CMP (R02030, EC 2.7.8.41). Catalysed by cardiolipin synthase (CMP-forming): E6C72_09770.
* D-Glucose 6-phosphate <=> D-Glucose. ATP + D-Glucose <=> ADP + D-Glucose 6-phosphate (R00299, EC 2.7.1.2). Catalysed by glucokinase: E6C72_03195.
* D-Glucose 6-phosphate <=> D-Fructose 6-phosphate (R00771, EC 5.3.1.9). Catalysed by glucose-6-phosphate isomerase: E6C72_07500.
* D-Glucose 6-phosphate <=> 1D-myo-Inositol 3-phosphate (R07324, EC 5.5.1.4). Catalysed by myo-inositol-1-phosphate synthase: E6C72_28995.
* D-Ornithine <=> 5-Amino-2-oxopentanoic acid. D-Ornithine + 2-Oxo acid <=> 5-Amino-2-oxopentanoic acid + D-Amino acid (R02459, EC 2.6.1.21). Catalysed by D-alanine transaminase: E6C72_14020.
* Glutathione <=> Cys-Gly. Glutathione + H2O <=> Cys-Gly + L-Glutamate (R00494, EC 3.4.19.13). Catalysed by gamma-glutamyltranspeptidase / glutathione hydrolase: E6C72_01815, E6C72_24090, ggt (E6C72_27700).
* Cys-Gly <=> Glycine + L-Cysteine. Cys-Gly + H2O <=> L-Cysteine + Glycine (R00899, EC 3.4.11.1, 3.4.11.2). Catalysed by leucyl aminopeptidase: E6C72_04910, E6C72_12735; aminopeptidase N: pepN (E6C72_17140).
* Glutathione <=> (5-L-Glutamyl)-L-amino acid. Glutathione + L-Amino acid <=> Cys-Gly + (5-L-Glutamyl)-L-amino acid (R01262, EC 2.3.2.2). Catalysed by gamma-glutamyltranspeptidase / glutathione hydrolase: E6C72_01815, E6C72_24090, ggt.
* Glutathione <=> R-S-Glutathione. RX + Glutathione <=> Halide + R-S-Glutathione (R03522, EC 2.5.1.18). Catalysed by glutathione S-transferase: gstA (E6C72_02445), E6C72_04920, E6C72_06235, E6C72_14200, E6C72_15285, E6C72_20370, E6C72_22590, E6C72_24520, E6C72_26485, E6C72_30125.
* R-S-Glutathione <=> R-S-Cysteinylglycine. R-S-Glutathione + H2O <=> R-S-Cysteinylglycine + L-Glutamate (R03916, EC 2.3.2.2). Catalysed by gamma-glutamyltranspeptidase / glutathione hydrolase: E6C72_01815, E6C72_24090, ggt.
* R-S-Cysteinylglycine <=> S-Substituted L-cysteine. R-S-Cysteinylglycine + H2O <=> S-Substituted L-cysteine + Glycine (R04951, EC 3.4.11.1, 3.4.11.2). Catalysed by leucyl aminopeptidase: E6C72_04910, E6C72_12735; aminopeptidase N: pepN.
* Glutathione disulfide <=> Glutathione. 2 Glutathione + NADP+ <=> Glutathione disulfide + NADPH + H+ (R00115, EC 1.8.1.7). Catalysed by glutathione reductase (NADPH): gor (E6C72_16985).
* Glutathione <=> 5-Oxoproline + Cys-Gly. Glutathione <=> Cys-Gly + 5-Oxoproline (R11861, EC 4.3.2.7). Catalysed by glutathione-specific gamma-glutamylcyclotransferase: E6C72_12710.
* Glutathione disulfide <=> Glutathione. Hydrogen peroxide + 2 Glutathione <=> Glutathione disulfide + 2 H2O (R00274, EC 1.11.1.9). Catalysed by glutathione peroxidase: E6C72_03960.
* Glutathione disulfide <=> Glutathione. 2 Glutathione + ROOH <=> Glutathione disulfide + H2O + ROH (R12578, EC 1.11.1.27). Catalysed by glutaredoxin/glutathione-dependent peroxiredoxin: E6C72_10870.
* L-Fuculose 1-phosphate <=> Glycerone phosphate. L-Fuculose 1-phosphate <=> Glycerone phosphate + (S)-Lactaldehyde (R02262, EC 4.1.2.17). Catalysed by L-fuculose-phosphate aldolase: E6C72_07670.
* L-Fucose <=> L-Fucono-1,5-lactone. L-Fucose + NAD+ <=> L-Fucono-1,5-lactone + NADH + H+ (R08926, EC 1.1.1.122). Catalysed by D-threo-aldose 1-dehydrogenase: E6C72_22715, E6C72_22940, E6C72_22965.
* L-Fucono-1,5-lactone <=> L-Fuconate. L-Fucono-1,5-lactone + H2O <=> L-Fuconate (R10689, EC 3.1.1.120). Catalysed by L-fucono-1,5-lactonase: E6C72_22960.
* Nitroalkane <=> Nitrite. Ethylnitronate + Oxygen + Reduced FMN <=> Acetaldehyde + Nitrite + FMN + H2O (R00025, EC 1.13.12.16). Catalysed by nitronate monooxygenase: E6C72_08125.
* Peptide <=> L-Proline. Peptide + H2O <=> L-Proline + Peptide (R00135, EC 3.4.11.5). Catalysed by proline iminopeptidase: pip (E6C72_05280).
* (R)-Malate <=> Pyruvate. (R)-Malate + NAD+ <=> Pyruvate + CO2 + NADH + H+ (R00215, EC 1.1.1.83). Catalysed by tartrate dehydrogenase/decarboxylase / D-malate dehydrogenase: E6C72_17965, E6C72_18005, E6C72_22825.
* 4-Carboxy-4-hydroxy-2-oxoadipate <=> Oxaloacetate. 4-Carboxy-4-hydroxy-2-oxoadipate <=> Oxaloacetate + Pyruvate (R00350, EC 4.1.3.17). Catalysed by 4-hydroxy-4-methyl-2-oxoglutarate aldolase: E6C72_01465, E6C72_06405, ligK.
* 4-Hydroxy-2-oxoglutarate <=> Glyoxylate. 4-Hydroxy-2-oxoglutarate <=> Pyruvate + Glyoxylate (R00470, EC 4.1.3.42). Catalysed by 2-dehydro-3-deoxyphosphogluconate aldolase / (4S)-4-hydroxy-2-oxoglutarate aldolase: E6C72_29710.
* L-Asparagine <=> L-Aspartate. L-Asparagine + H2O <=> L-Aspartate + Ammonia (R00485, EC 3.5.1.1). Catalysed by L-asparaginase: E6C72_05725, E6C72_24910; L-asparaginase / beta-aspartyl-peptidase: E6C72_13980.
* L-Asparagine <=> L-Aspartate. ATP + L-Aspartate + L-Glutamine + H2O <=> AMP + Diphosphate + L-Asparagine + L-Glutamate (R00578, EC 6.3.5.4). Catalysed by asparagine synthase (glutamine-hydrolysing): asnB (E6C72_13090), E6C72_13320, asnB (E6C72_24140), E6C72_30725, asnB (E6C72_31070).
* ITP <=> IMP. ITP + H2O <=> IMP + Diphosphate (R00720, EC 3.6.1.66). Catalysed by XTP/dITP diphosphohydrolase: rdgB; nucleoside triphosphate diphosphatase: mazG.
* ITP <=> IDP. ATP + IDP <=> ADP + ITP (R00722, EC 2.7.4.6). Catalysed by nucleoside-diphosphate kinase: E6C72_12095.
* Ethanol <=> Acetaldehyde. Ethanol + NADP+ <=> Acetaldehyde + NADPH + H+ (R00746, EC 1.1.1.2). Catalysed by alcohol dehydrogenase (NADP+): E6C72_17950, E6C72_21420.
* Ethanol <=> Acetaldehyde. Ethanol + NAD+ <=> Acetaldehyde + NADH + H+ (R00754, EC 1.1.1.1). Catalysed by alcohol dehydrogenase: E6C72_19490; S-(hydroxymethyl)glutathione dehydrogenase / alcohol dehydrogenase: E6C72_21155; acetaldehyde dehydrogenase / alcohol dehydrogenase: adhE; alcohol dehydrogenase: yiaY.
* D-Ribose <=> D-Ribose 5-phosphate. ATP + D-Ribose <=> ADP + D-Ribose 5-phosphate (R01051, EC 2.7.1.15). Catalysed by ribokinase: rbsK (E6C72_22300), rbsK (E6C72_24555).
* ADP-ribose <=> D-Ribose 5-phosphate. ADP-ribose + H2O <=> AMP + D-Ribose 5-phosphate (R01054, EC 3.6.1.13, 3.6.1.-). Catalysed by ADP-ribose diphosphatase: E6C72_02175, E6C72_09690, E6C72_11745, E6C72_30485.
* Butanal <=> Butanoyl-CoA. Butanal + CoA + NAD+ <=> Butanoyl-CoA + NADH + H+ (R01172, EC 1.2.1.10). Catalysed by acetaldehyde dehydrogenase / alcohol dehydrogenase: adhE.
* Butanoylphosphate <=> Butanoyl-CoA. Butanoyl-CoA + Orthophosphate <=> CoA + Butanoylphosphate (R01174, EC 2.3.1.19). Catalysed by phosphate butyryltransferase: E6C72_14920.
* O-Acetyl-L-homoserine <=> L-Homocysteine. O-Acetyl-L-homoserine + Hydrogen sulfide <=> L-Homocysteine + Acetate (R01287, EC 2.5.1.49). Catalysed by O-acetylhomoserine (thiol)-lyase: E6C72_07020, E6C72_21545.
* Phenyllactate <=> Phenylpyruvate. Phenyllactate + NAD+ <=> Phenylpyruvate + NADH + H+ (R01370, EC 1.1.1.237). Catalysed by hydroxycarboxylate dehydrogenase B: E6C72_16090, E6C72_23440.
* Phenyllactate <=> Phenylpyruvate. Phenyllactate + NADP+ <=> Phenylpyruvate + NADPH + H+ (R01371, EC 1.1.1.237). Catalysed by hydroxycarboxylate dehydrogenase B: E6C72_16090, E6C72_23440.
* Acyl-[acyl-carrier protein] <=> trans-2,3-Dehydroacyl-[acyl-carrier protein]. Acyl-[acyl-carrier protein] + NADP+ <=> trans-2,3-Dehydroacyl-[acyl-carrier protein] + NADPH + H+ (R01404, EC 1.3.1.10). Catalysed by enoyl-[acyl-carrier protein] reductase I: fabI.
* 5-Methylcytosine <=> Thymine. 5-Methylcytosine + H2O <=> Thymine + Ammonia (R01411, EC 3.5.4.1). Catalysed by cytosine/creatinine deaminase: E6C72_14885, E6C72_16895.
* D-Xylonolactone <=> D-Xylonate. D-Xylonolactone + H2O <=> D-Xylonate (R02427, EC 3.1.1.110). Catalysed by xylono-1,5-lactonase: E6C72_28395.
* D-Xylonate <=> 2-Dehydro-3-deoxy-D-xylonate. D-Xylonate <=> 2-Dehydro-3-deoxy-D-xylonate + H2O (R02429, EC 4.2.1.82). Catalysed by xylonate dehydratase: E6C72_28430.
* D-Xylose <=> D-Xylulose (R01432, EC 5.3.1.5). Catalysed by xylose isomerase: xylA.
* Cob(I)alamin <=> Cobamide coenzyme. ATP + Cob(I)alamin <=> Triphosphate + Cobamide coenzyme (R01492, EC 2.5.1.17). Catalysed by cob(I)alamin adenosyltransferase: E6C72_30105; cob(I)alamin adenosyltransferase: cobO.
* Deoxycytidine <=> dCMP. dCMP + H2O <=> Deoxycytidine + Orthophosphate (R01664, EC 3.1.3.5, 3.1.3.89). Catalysed by 5'/3'-nucleotidase: surE; 5'-nucleotidase: E6C72_13430; 5'-nucleotidase / UDP-sugar diphosphatase: E6C72_20760.
* Butanoic acid <=> Butanoyl-CoA. Butanoyl-CoA + Acetate <=> Butanoic acid + Acetyl-CoA (R01179, EC 2.8.3.8). Catalysed by acetate CoA/acetoacetate CoA-transferase alpha subunit: E6C72_18445, E6C72_25840; acetate CoA/acetoacetate CoA-transferase beta subunit: E6C72_18440, E6C72_25845.
* Pyridoxal <=> Pyridoxine. Pyridoxine + NADP+ <=> Pyridoxal + NADPH + H+ (R01708, EC 1.1.1.65). Catalysed by pyridoxine 4-dehydrogenase: E6C72_23915.
* Pyridoxal <=> Pyridoxamine. Pyridoxamine + H2O + Oxygen <=> Pyridoxal + Ammonia + Hydrogen peroxide (R01710, EC 1.4.3.5). Catalysed by pyridoxamine 5'-phosphate oxidase: pdxH.
* Pyridoxal <=> Pyridoxine. Pyridoxine + Oxygen <=> Pyridoxal + Hydrogen peroxide (R01711, EC 1.4.3.5). Catalysed by pyridoxamine 5'-phosphate oxidase: pdxH.
* (R)-S-Lactoylglutathione <=> (R)-Lactate. (R)-S-Lactoylglutathione + H2O <=> Glutathione + (R)-Lactate (R01736, EC 3.1.2.6). Catalysed by hydroxyacylglutathione hydrolase: E6C72_20025, gloB (E6C72_29480).
* O-Acetyl-L-homoserine <=> L-Homoserine. Acetyl-CoA + L-Homoserine <=> CoA + O-Acetyl-L-homoserine (R01776, EC 2.3.1.31). Catalysed by homoserine O-acetyltransferase/O-succinyltransferase: E6C72_16875, E6C72_17605.
* Quinate <=> 3-Dehydroquinate. Quinate + NAD+ <=> 3-Dehydroquinate + NADH + H+ (R01872, EC 1.1.1.24). Catalysed by quinate/shikimate dehydrogenase (NAD+): E6C72_24240.
* O-Acetyl-L-homoserine <=> L-Homocysteine. O-Acetyl-L-homoserine + Thiosulfate + Thioredoxin + H+ <=> L-Homocysteine + Sulfite + Thioredoxin disulfide + Acetate (R02026). Catalysed by cystathionine gamma-synthase: E6C72_21120; O-acetylhomoserine (thiol)-lyase: E6C72_07020, E6C72_21545.
* Imidazole-4-acetaldehyde <=> Imidazole-4-acetate. Imidazole-4-acetaldehyde + NAD+ + H2O <=> Imidazole-4-acetate + NADH + H+ (R04065, EC 1.2.1.3). Catalysed by aldehyde dehydrogenase (NAD+): E6C72_17880, E6C72_22830, E6C72_24030, E6C72_28585.
* N-Methylhistamine <=> Methylimidazole acetaldehyde. N-Methylhistamine + H2O + Oxygen <=> Methylimidazole acetaldehyde + Ammonia + Hydrogen peroxide (R04674, EC 1.4.3.4). Catalysed by monoamine oxidase: E6C72_24010.
* Mannitol <=> D-Mannitol 1-phosphate. D-Mannitol 1-phosphate + H2O <=> Mannitol + Orthophosphate (R02167, EC 3.1.3.22). Catalysed by mannitol-1-/sugar-/sorbitol-6-phosphatase: E6C72_23780.
* Nicotinamide-beta-riboside <=> Nicotinamide. Nicotinamide-beta-riboside + Orthophosphate <=> Nicotinamide + alpha-D-Ribose 1-phosphate (R02294, EC 2.4.2.1). Catalysed by purine-nucleoside phosphorylase: E6C72_17010.
* Nicotinamide-beta-riboside <=> Nicotinamide D-ribonucleotide. Nicotinamide D-ribonucleotide + H2O <=> Nicotinamide-beta-riboside + Orthophosphate (R02323, EC 3.1.3.5). Catalysed by 5'/3'-nucleotidase: surE; 5'-nucleotidase / UDP-sugar diphosphatase: E6C72_20760.
* Nicotinamide D-ribonucleotide <=> NAD+. NAD+ + H2O <=> AMP + Nicotinamide D-ribonucleotide (R00103, EC 3.6.1.22, 3.6.1.9). Catalysed by NAD+ diphosphatase: nudC; nucleoside triphosphate diphosphatase: mazG.
* Nicotinamide D-ribonucleotide <=> NAD+. ATP + Nicotinamide D-ribonucleotide <=> Diphosphate + NAD+ (R00137, EC 2.7.7.18). Catalysed by nicotinate-nucleotide adenylyltransferase: E6C72_01665.
* Nicotinamide D-ribonucleotide <=> Nicotinate D-ribonucleotide. Nicotinamide D-ribonucleotide + H2O <=> Nicotinate D-ribonucleotide + Ammonia (R02322, EC 3.5.1.42). Catalysed by nicotinamide-nucleotide amidase: E6C72_10735.
* L-Rhamnose <=> L-Rhamnulose (R02437, EC 5.3.1.14). Catalysed by L-rhamnose isomerase / sugar isomerase: rhaI (E6C72_14515).
* Deoxycytidine <=> Deoxyuridine. Deoxycytidine + H2O <=> Deoxyuridine + Ammonia (R02485, EC 3.5.4.5). Catalysed by cytidine deaminase: cdd.
* Deoxyuridine <=> dUMP. dUMP + H2O <=> Deoxyuridine + Orthophosphate (R02102, EC 3.1.3.5, 3.1.3.89). Catalysed by 5'/3'-nucleotidase: surE; 5'-nucleotidase: E6C72_13430; 5'-nucleotidase / UDP-sugar diphosphatase: E6C72_20760.
* Deoxyuridine <=> Uracil. Deoxyuridine + Orthophosphate <=> Uracil + 2-Deoxy-D-ribose 1-phosphate (R02484, EC 2.4.2.4, 2.4.2.1). Catalysed by thymidine phosphorylase: deoA, E6C72_25995; purine-nucleoside phosphorylase: E6C72_17010.
* (R)-Lactaldehyde <=> Methylglyoxal. (R)-Lactaldehyde + NAD+ <=> Methylglyoxal + NADH + H+ (R02527, EC 1.1.1.79). Catalysed by glyoxylate/hydroxypyruvate reductase: E6C72_05665, E6C72_22840.
* (R)-S-Lactoylglutathione <=> Methylglyoxal. (R)-S-Lactoylglutathione <=> Glutathione + Methylglyoxal (R02530, EC 4.4.1.5). Catalysed by lactoylglutathione lyase: gloA (E6C72_11245), E6C72_23960.
* beta-D-Fructose 6-phosphate <=> alpha-D-Glucose 6-phosphate. alpha-D-Glucose 6-phosphate <=> beta-D-Fructose 6-phosphate (R02740, EC 5.3.1.9). Catalysed by glucose-6-phosphate isomerase: E6C72_07500.
* 2-Deoxy-D-ribose 5-phosphate <=> D-Glyceraldehyde 3-phosphate. 2-Deoxy-D-ribose 5-phosphate <=> D-Glyceraldehyde 3-phosphate + Acetaldehyde (R01066, EC 4.1.2.4). Catalysed by deoxyribose-phosphate aldolase: deoC (E6C72_17005), deoC (E6C72_22330).
* 2-Deoxy-D-ribose 5-phosphate <=> Deoxyribose. 2-Deoxy-D-ribose 5-phosphate + ADP <=> Deoxyribose + ATP (R02750, EC 2.7.1.15, 2.7.1.229). Catalysed by ribokinase: rbsK.

This pathway is Metabolic pathways - Azospirillum sp. TSH100.
KEGG pathway azs01100
